A KEGG organism pathway
Organism: Rhodothermus marinus SG0.5JP17-172 (Prokaryotes > Bacteria > Rhodothermota > Rhodothermus)
Genes are placed on KEGG's reference pathway by orthology. The organism may not use every step.

Reaction sequence 1
(1) Palmitoyl-CoA => trans-Hexadec-2-enoyl-CoA. Palmitoyl-CoA + FAD <=> trans-Hexadec-2-enoyl-CoA + FADH2 (R01279, EC 1.3.8.7, 1.3.99.-). Catalysed by acyl-CoA dehydrogenase: Rhom172_0667; acyl-CoA dehydrogenase: Rhom172_1079.
(2) trans-Hexadec-2-enoyl-CoA <=> (S)-3-Hydroxyhexadecanoyl-CoA. (S)-3-Hydroxyhexadecanoyl-CoA <=> trans-Hexadec-2-enoyl-CoA + H2O (R04738, EC 4.2.1.17). Catalysed by 3-hydroxyacyl-CoA dehydrogenase / enoyl-CoA hydratase / 3-hydroxybutyryl-CoA epimerase: Rhom172_1527.
(3) (S)-3-Hydroxyhexadecanoyl-CoA <=> 3-Oxopalmitoyl-CoA. (S)-3-Hydroxyhexadecanoyl-CoA + NAD+ <=> 3-Oxopalmitoyl-CoA + NADH + H+ (R04737, EC 1.1.1.35). Catalysed by 3-hydroxyacyl-CoA dehydrogenase / enoyl-CoA hydratase / 3-hydroxybutyryl-CoA epimerase: Rhom172_1527; 3-hydroxyacyl-CoA dehydrogenase: Rhom172_1077.
(4) 3-Oxopalmitoyl-CoA <=> Tetradecanoyl-CoA + Acetyl-CoA. Tetradecanoyl-CoA + Acetyl-CoA <=> CoA + 3-Oxopalmitoyl-CoA (R03991, EC 2.3.1.16). Catalysed by acetyl-CoA acyltransferase: Rhom172_1078.
(5) Tetradecanoyl-CoA => trans-Tetradec-2-enoyl-CoA. Tetradecanoyl-CoA + FAD <=> trans-Tetradec-2-enoyl-CoA + FADH2 (R03990, EC 1.3.8.7, 1.3.99.-). Catalysed by acyl-CoA dehydrogenase: Rhom172_0667; acyl-CoA dehydrogenase: Rhom172_1079.
(6) trans-Tetradec-2-enoyl-CoA <=> (S)-3-Hydroxytetradecanoyl-CoA. (S)-3-Hydroxytetradecanoyl-CoA <=> trans-Tetradec-2-enoyl-CoA + H2O (R04740, EC 4.2.1.17). Catalysed by 3-hydroxyacyl-CoA dehydrogenase / enoyl-CoA hydratase / 3-hydroxybutyryl-CoA epimerase: Rhom172_1527.
(7) (S)-3-Hydroxytetradecanoyl-CoA <=> 3-Oxotetradecanoyl-CoA. (S)-3-Hydroxytetradecanoyl-CoA + NAD+ <=> 3-Oxotetradecanoyl-CoA + NADH (R04739, EC 1.1.1.35). Catalysed by 3-hydroxyacyl-CoA dehydrogenase / enoyl-CoA hydratase / 3-hydroxybutyryl-CoA epimerase: Rhom172_1527; 3-hydroxyacyl-CoA dehydrogenase: Rhom172_1077.
(8) 3-Oxotetradecanoyl-CoA <=> Lauroyl-CoA + Acetyl-CoA. Lauroyl-CoA + Acetyl-CoA <=> CoA + 3-Oxotetradecanoyl-CoA (R03858, EC 2.3.1.16). Catalysed by acetyl-CoA acyltransferase: Rhom172_1078.
(9) Lauroyl-CoA => 2-trans-Dodecenoyl-CoA. Lauroyl-CoA + FAD <=> 2-trans-Dodecenoyl-CoA + FADH2 (R03857, EC 1.3.8.7, 1.3.99.-). Catalysed by acyl-CoA dehydrogenase: Rhom172_0667; acyl-CoA dehydrogenase: Rhom172_1079.
(10) 2-trans-Dodecenoyl-CoA <=> (S)-3-Hydroxydodecanoyl-CoA. (S)-3-Hydroxydodecanoyl-CoA <=> 2-trans-Dodecenoyl-CoA + H2O (R04170, EC 4.2.1.17). Catalysed by 3-hydroxyacyl-CoA dehydrogenase / enoyl-CoA hydratase / 3-hydroxybutyryl-CoA epimerase: Rhom172_1527.
(11) (S)-3-Hydroxydodecanoyl-CoA <=> 3-Oxododecanoyl-CoA. (S)-3-Hydroxydodecanoyl-CoA + NAD+ <=> 3-Oxododecanoyl-CoA + NADH + H+ (R04741, EC 1.1.1.35). Catalysed by 3-hydroxyacyl-CoA dehydrogenase / enoyl-CoA hydratase / 3-hydroxybutyryl-CoA epimerase: Rhom172_1527; 3-hydroxyacyl-CoA dehydrogenase: Rhom172_1077.
(12) 3-Oxododecanoyl-CoA <=> Decanoyl-CoA + Acetyl-CoA. Decanoyl-CoA + Acetyl-CoA <=> CoA + 3-Oxododecanoyl-CoA (R04742, EC 2.3.1.16). Catalysed by acetyl-CoA acyltransferase: Rhom172_1078.
(13) Decanoyl-CoA => trans-Dec-2-enoyl-CoA. Decanoyl-CoA + FAD <=> trans-Dec-2-enoyl-CoA + FADH2 (R04754, EC 1.3.8.7, 1.3.99.-). Catalysed by acyl-CoA dehydrogenase: Rhom172_0667; acyl-CoA dehydrogenase: Rhom172_1079.
(14) trans-Dec-2-enoyl-CoA <=> (S)-Hydroxydecanoyl-CoA. (S)-Hydroxydecanoyl-CoA <=> trans-Dec-2-enoyl-CoA + H2O (R04744, EC 4.2.1.17). Catalysed by 3-hydroxyacyl-CoA dehydrogenase / enoyl-CoA hydratase / 3-hydroxybutyryl-CoA epimerase: Rhom172_1527.
(15) (S)-Hydroxydecanoyl-CoA <=> 3-Oxodecanoyl-CoA. (S)-Hydroxydecanoyl-CoA + NAD+ <=> 3-Oxodecanoyl-CoA + NADH + H+ (R04743, EC 1.1.1.35). Catalysed by 3-hydroxyacyl-CoA dehydrogenase: Rhom172_1077.
(16) 3-Oxodecanoyl-CoA <=> Octanoyl-CoA + Acetyl-CoA. Octanoyl-CoA + Acetyl-CoA <=> CoA + 3-Oxodecanoyl-CoA (R03778, EC 2.3.1.16). Catalysed by acetyl-CoA acyltransferase: Rhom172_1078.
(17) Octanoyl-CoA => trans-Oct-2-enoyl-CoA. Octanoyl-CoA + FAD <=> trans-Oct-2-enoyl-CoA + FADH2 (R03777, EC 1.3.8.7, 1.3.99.-). Catalysed by acyl-CoA dehydrogenase: Rhom172_0667; acyl-CoA dehydrogenase: Rhom172_1079.
(18) trans-Oct-2-enoyl-CoA <=> (S)-3-Hydroxyoctanoyl-CoA. (S)-3-Hydroxyoctanoyl-CoA <=> trans-Oct-2-enoyl-CoA + H2O (R04746, EC 4.2.1.17). Catalysed by 3-hydroxyacyl-CoA dehydrogenase / enoyl-CoA hydratase / 3-hydroxybutyryl-CoA epimerase: Rhom172_1527.
(19) (S)-3-Hydroxyoctanoyl-CoA <=> 3-Oxooctanoyl-CoA. (S)-3-Hydroxyoctanoyl-CoA + NAD+ <=> 3-Oxooctanoyl-CoA + NADH + H+ (R04745, EC 1.1.1.35). Catalysed by 3-hydroxyacyl-CoA dehydrogenase / enoyl-CoA hydratase / 3-hydroxybutyryl-CoA epimerase: Rhom172_1527; 3-hydroxyacyl-CoA dehydrogenase: Rhom172_1077.
(20) 3-Oxooctanoyl-CoA <=> Hexanoyl-CoA + Acetyl-CoA. Hexanoyl-CoA + Acetyl-CoA <=> CoA + 3-Oxooctanoyl-CoA (R04747, EC 2.3.1.16). Catalysed by acetyl-CoA acyltransferase: Rhom172_1078.
(21) Hexanoyl-CoA => trans-Hex-2-enoyl-CoA. Hexanoyl-CoA + FAD <=> trans-Hex-2-enoyl-CoA + FADH2 (R04751, EC 1.3.8.7, 1.3.99.-). Catalysed by acyl-CoA dehydrogenase: Rhom172_0667; acyl-CoA dehydrogenase: Rhom172_1079.
(22) trans-Hex-2-enoyl-CoA <=> (S)-Hydroxyhexanoyl-CoA. (S)-Hydroxyhexanoyl-CoA <=> trans-Hex-2-enoyl-CoA + H2O (R04749, EC 4.2.1.17). Catalysed by 3-hydroxyacyl-CoA dehydrogenase / enoyl-CoA hydratase / 3-hydroxybutyryl-CoA epimerase: Rhom172_1527.
(23) (S)-Hydroxyhexanoyl-CoA <=> 3-Oxohexanoyl-CoA. (S)-Hydroxyhexanoyl-CoA + NAD+ <=> 3-Oxohexanoyl-CoA + NADH + H+ (R04748, EC 1.1.1.35). Catalysed by 3-hydroxyacyl-CoA dehydrogenase / enoyl-CoA hydratase / 3-hydroxybutyryl-CoA epimerase: Rhom172_1527; 3-hydroxyacyl-CoA dehydrogenase: Rhom172_1077.
(24) 3-Oxohexanoyl-CoA <=> Butanoyl-CoA + Acetyl-CoA. Acetyl-CoA + Butanoyl-CoA <=> CoA + 3-Oxohexanoyl-CoA (R01177, EC 2.3.1.16, 2.3.1.9). Catalysed by acetyl-CoA C-acetyltransferase: Rhom172_1528, Rhom172_1594; acetyl-CoA acyltransferase: Rhom172_1078.
(25) Butanoyl-CoA => Crotonoyl-CoA. Butanoyl-CoA + FAD <=> FADH2 + Crotonoyl-CoA (R01175, EC 1.3.8.7, 1.3.99.-). Catalysed by acyl-CoA dehydrogenase: Rhom172_0667; acyl-CoA dehydrogenase: Rhom172_1079.
(26) Crotonoyl-CoA <=> (S)-3-Hydroxybutanoyl-CoA. (S)-3-Hydroxybutanoyl-CoA <=> Crotonoyl-CoA + H2O (R03026, EC 4.2.1.17). Catalysed by 3-hydroxyacyl-CoA dehydrogenase / enoyl-CoA hydratase / 3-hydroxybutyryl-CoA epimerase: Rhom172_1527.
(27) (S)-3-Hydroxybutanoyl-CoA <=> Acetoacetyl-CoA. (S)-3-Hydroxybutanoyl-CoA + NAD+ <=> Acetoacetyl-CoA + NADH + H+ (R01975, EC 1.1.1.35). Catalysed by 3-hydroxyacyl-CoA dehydrogenase / enoyl-CoA hydratase / 3-hydroxybutyryl-CoA epimerase: Rhom172_1527; 3-hydroxyacyl-CoA dehydrogenase: Rhom172_1077.
(28) Acetoacetyl-CoA <=> Acetyl-CoA. 2 Acetyl-CoA <=> CoA + Acetoacetyl-CoA (R00238, EC 2.3.1.16, 2.3.1.9). Catalysed by acetyl-CoA C-acetyltransferase: Rhom172_1528, Rhom172_1594; acetyl-CoA acyltransferase: Rhom172_1078.

Further reactions
* Hexadecanoic acid <=> Palmitoyl-CoA. ATP + Hexadecanoic acid + CoA <=> AMP + Palmitoyl-CoA + Diphosphate (R01280, EC 6.2.1.3). Catalysed by long-chain-fatty-acid---CoA ligase: Rhom172_1076, Rhom172_2255.
* (S)-3-Hydroxybutanoyl-CoA <=> (R)-3-Hydroxybutanoyl-CoA (R03276, EC 5.1.2.3). Catalysed by 3-hydroxyacyl-CoA dehydrogenase / enoyl-CoA hydratase / 3-hydroxybutyryl-CoA epimerase: Rhom172_1527.
* Glutaryl-CoA => Crotonoyl-CoA. Glutaryl-CoA + FAD <=> FADH2 + Crotonoyl-CoA + CO2 (R02487, EC 1.3.8.6). Catalysed by glutaryl-CoA dehydrogenase: Rhom172_1496.
* Primary alcohol <=> Aldehyde. Primary alcohol + NAD+ <=> Aldehyde + NADH + H+ (R00623, EC 1.1.1.1). Catalysed by alcohol dehydrogenase, propanol-preferring: Rhom172_0119.
* Aldehyde <=> Fatty acid. Aldehyde + NAD+ + H2O <=> Fatty acid + NADH + H+ (R00631, EC 1.2.1.3). Catalysed by aldehyde dehydrogenase (NAD+): Rhom172_2061.

The pathway described above: Fatty acid degradation - Rhodothermus marinus SG0.5JP17-172
KEGG pathway rmg00071
Class: Metabolism > Lipid metabolism

Modules complete in this genome
* beta-Oxidation, acyl-CoA synthesis (M00086)
* beta-Oxidation (M00087)
